One subsystem of SRR9275485.asm1 (Gibbons-Lab/2021_microbiome_course_data), a genome-scale metabolic model of an organism or community that the file does not name: 23 reactions and 10 genes.
The model file names no subsystems; reactions are grouped by the subsystem or pathway that their identifiers have in BiGG, VMH, KEGG or MetaCyc, so a group may be only a fragment of its pathway.

1. Linoleoyl-CoA hydrolase (18:2(9Z,12Z)), EC 3.1.2.2
   H2O + Linoleic coenzyme A → CoA + H+ + Linoleic acid (all cis C18:2) n-6  (cytosol)

2. Fatty acid  CoA ligase  tetradecenoate, EC 6.2.1.3
   ATP + CoA + Tetradecenoate (n-C14:1) → AMP + Diphosphate + Tetradecenoyl-CoA (n-C14:1CoA)  (cytosol)
   Genes: k141_100_26 or k141_118_71 or k141_135_64 or k141_170_104 or k141_23_44

3. Fatty acid  CoA ligase  hexanoate
   ATP + CoA + Hexanoate (n-C6:0) → AMP + Hexanoyl-CoA (n-C6:0CoA) + Diphosphate  (cytosol)
   Genes: k141_170_104

4. Palmitoyl Coenzyme A Hydrolase
   H2O + Vaccenyl coenzyme A → CoA + H+ + Vaccenic acid  (cytosol)

5. Malonyl-CoA Decarboxylase cytoplasmic, EC 4.1.1.9
   H+ + Malonyl CoA → Acetyl-CoA + CO2  (cytosol)
   Genes: k141_128_13 and k141_147_30 and k141_33_2

6. Fatty acid synthase  n C80   lumped reaction, EC 2.3.1.85
   Acetyl-CoA + 8 H+ + 3 Malonyl CoA + 6 NADPH → 3 CO2 + 4 CoA + 2 H2O + 6 NADP+ + Octanoate (n-C8:0)  (cytosol)
   Genes: k141_8_70

7. Fatty acid synthase  n C100, EC 2.3.1.85
   3 H+ + Malonyl CoA + 2 NADPH + Octanoate (n-C8:0) → CO2 + CoA + Decanoate (n-C10:0) + H2O + 2 NADP+  (cytosol)
   Genes: k141_8_70

8. Fatty acid synthase  n C120, EC 2.3.1.85
   Decanoate (n-C10:0) + 3 H+ + Malonyl CoA + 2 NADPH → CO2 + CoA + Dodecanoate (n-C12:0) + H2O + 2 NADP+  (cytosol)
   Genes: k141_8_70

9. Fatty acid synthase  n C140, EC 2.3.1.85
   Dodecanoate (n-C12:0) + 3 H+ + Malonyl CoA + 2 NADPH → CO2 + CoA + H2O + 2 NADP+ + Tetradecanoate (n-C14:0)  (cytosol)
   Genes: k141_28_4 or k141_8_70

10. Fatty acid oxidation (tetradecanoate)
   ATP + 7 CoA + 6 FAD + 6 H2O + 6 NAD+ + Tetradecanoate (n-C14:0) → 7 Acetyl-CoA + AMP + 6 FADH2 + 6 H+ + 6 NADH + Diphosphate  (cytosol)

11. Fatty acid synthase  n C160, EC 2.3.1.85
   3 H+ + Malonyl CoA + 2 NADPH + Tetradecanoate (n-C14:0) → CO2 + CoA + H2O + Hexadecanoate (n-C16:0) + 2 NADP+  (cytosol)
   Genes: k141_8_70

12. Fatty acid synthase  n C180, EC 2.3.1.85
   3 H+ + Hexadecanoate (n-C16:0) + Malonyl CoA + 2 NADPH → CO2 + CoA + H2O + 2 NADP+ + Octadecanoate (n-C18:0)  (cytosol)
   Genes: k141_8_70

13. Fatty acid oxidation (octadecanoate)
   ATP + 9 CoA + 8 FAD + 8 H2O + 8 NAD+ + Octadecanoate (n-C18:0) → 9 Acetyl-CoA + AMP + 8 FADH2 + 8 H+ + 8 NADH + Diphosphate  (cytosol)

14. Fatty acid synthase  n C181
   4 H+ + Hexadecanoate (n-C16:0) + Malonyl CoA + 3 NADPH + O2 → CO2 + CoA + 3 H2O + 3 NADP+ + Octadecenoate (n-C18:1)  (cytosol)
   Genes: k141_8_70

15. Fatty acid synthase  n C161
   4 H+ + Malonyl CoA + 3 NADPH + O2 + Tetradecanoate (n-C14:0) → CO2 + CoA + 3 H2O + Hexadecenoate (n-C16:1) + 3 NADP+  (cytosol)
   Genes: k141_8_70

16. FAO11
   ATP + 8 CoA + 6 FAD + 7 H2O + Hexadecenoate (n-C16:1) + 7 NAD+ → 8 Acetyl-CoA + AMP + 6 FADH2 + 7 H+ + 7 NADH + Diphosphate  (cytosol)

17. Long-Chain-Fatty-Acid Coenzyme A Ligase
   ATP + CoA + Dodecanoate (n-C12:0) → AMP + Dodecanoyl-CoA (n-C12:0CoA) + Diphosphate  (cytosol)
   Genes: k141_118_71 or k141_135_64 or k141_170_104 or k141_23_44

18. Fatty acid CoA thioesterase  pentanoate
   H2O + Pentanoyl-CoA → CoA + H+ + Pentanoate  (cytosol)

19. Fatty acid  CoA ligase  pentanoate
   ATP + CoA + Pentanoate → AMP + Diphosphate + Pentanoyl-CoA  (cytosol)
   Genes: k141_170_104

20. Fatty acid CoA thioesterase  heptanoate
   H2O + Heptanoyl-COA → CoA + H+ + Heptanoate  (cytosol)

21. Acyl-CoA synthetase (7:0)
   ATP + CoA + Heptanoate → AMP + Heptanoyl-COA + Diphosphate  (cytosol)
   Genes: k141_170_104 or k141_23_44

22. Fatty acid CoA thioesterase  nonanoate
   H2O + Nonanoyl CoA → CoA + H+ + Nonanoate  (cytosol)

23. Fatty acid  CoA ligase  nonanoic acid
   ATP + CoA + Nonanoate → AMP + Nonanoyl CoA + Diphosphate  (cytosol)
   Genes: k141_170_104

Genes: k141_100_26, k141_118_71, k141_135_64, k141_170_104, k141_23_44, k141_8_70, k141_28_4, k141_128_13, k141_147_30, k141_33_2

Subsystem: Fatty Acid Metabolism